553184.4 (emmamglass/ProbioticsAndWomensHealth): Phosphonate and phosphinate metabolism
Organism: Lancefieldella rimae ATCC 49626
4 reactions and 4 genes.
The model file names no subsystems; reactions are grouped by the subsystem or pathway that their identifiers have in BiGG, VMH, KEGG or MetaCyc, so a group may be only a fragment of its pathway.
Gene identifiers with a prefix, such as bfg:BF638R_1869, appear to be sequence matches in KEGG and can belong to other species.

1. (2-Aminoethyl)phosphonate:pyruvate aminotransferase (rxn02900_c), EC 2.6.1.37
   Ciliatine + Pyruvate <-> Phosphonoacetaldehyde + L-Alanine  (cytosol)
   Genes: bfg:BF638R_1869

2. 3-phosphonopyruvate carboxy-lyase (rxn02845_c), EC 4.1.1.82
   3-Phosphonopyruvate + H+ -> CO2 + Phosphonoacetaldehyde  (cytosol)
   Genes: ols:Olsu_0592

3. CTP:choline-phosphate cytidylyltransferase (rxn01885_c), EC 2.7.7.15
   2-Trimethylaminoethylphosphonate + CTP <-> CMP-2-trimethylaminoethylphosphonate + PPi + H+  (cytosol)
   Genes: pit:PIN17_A0659

4. Phosphoenolpyruvate 2,3-phosphonomutase (rxn00462_c), EC 5.4.2.9
   3-Phosphonopyruvate -> Phosphoenolpyruvate + H+  (cytosol)
   Genes: bpd:BURPS668_A0910

Genes: bfg:BF638R_1869, ols:Olsu_0592, pit:PIN17_A0659, bpd:BURPS668_A0910